# Cardiolipin Biosynthesis CL(14:0/i-18:0/22:0/25:0) (SMP0204034)

Organism: Homo sapiens
Category: Metabolic

## Description
Cardiolipin (CL) is an important component of the inner mitochondrial membrane where it constitutes about 20% of the total lipid composition. It is essential for the optimal function of numerous enzymes that are involved in mitochondrial energy metabolism (Wikipedia). Cardiolipin biosynthesis occurs mainly in the mitochondria, but there also exists an alternative synthesis route for CDP-diacylglycerol that takes place in the endoplasmic reticulum. This second route may supplement this pathway. All membrane-localized enzymes are coloured dark green in the image. First, dihydroxyacetone phosphate (or glycerone phosphate) from glycolysis is used by the cytosolic enzyme glycerol-3-phosphate dehydrogenase [NAD(+)] to synthesize sn-glycerol 3-phosphate. Second, the mitochondrial outer membrane enzyme glycerol-3-phosphate acyltransferase esterifies an acyl-group to the sn-1 position of sn-glycerol 3-phosphate to form 1-acyl-sn-glycerol 3-phosphate (lysophosphatidic acid or LPA). Third, the enzyme 1-acyl-sn-glycerol-3-phosphate acyltransferase converts LPA into phosphatidic acid (PA or 1,2-diacyl-sn-glycerol 3-phosphate) by esterifying an acyl-group to the sn-2 position of the glycerol backbone. PA is then transferred to the inner mitochondrial membrane to continue cardiolipin synthesis. Fourth, magnesium-dependent phosphatidate cytidylyltransferase catalyzes the conversion of PA into CDP-diacylglycerol. Fifth, CDP-diacylglycerol--glycerol-3-phosphate 3-phosphatidyltransferase synthesizes phosphatidylglycerophosphate (PGP). Sixth, phosphatidylglycerophosphatase and protein-tyrosine phosphatase dephosphorylates PGP to form phosphatidylglycerol (PG). Last, cardiolipin synthase catalyzes the synthesis of cardiolipin by transferring a phosphatidyl group from a second CDP-diacylglycerol to PG. It requires a divalent metal cation cofactor.

## Proteins
Glycerol-3-phosphate dehydrogenase [NAD(+)], cytoplasmic (GPD1, P21695); 1-Acyl-sn-glycerol-3-phosphate acyltransferase epsilon (AGPAT5, Q9NUQ2); Phosphatidate cytidylyltransferase 2 (CDS2, O95674); CDP-diacylglycerol--glycerol-3-phosphate 3-phosphatidyltransferase, mitochondrial (PGS1, Q32NB8); Phosphatidylglycerophosphatase and protein-tyrosine phosphatase 1 (PTPMT1, Q8WUK0); Cardiolipin synthase (CRLS1, Q9UJA2); Glycerol-3-phosphate acyltransferase

## Genes in the diagram
GPAM

## Metabolites
CDP-DG(22:0/25:0); Coenzyme A; Cytidine monophosphate; Cytidine triphosphate; Dihydroxyacetone phosphate; Glycerol 3-phosphate; Hydrogen Ion; Isooctadecanoyl-CoA; LysoPA(14:0/0:0); NAD; NADH; PG(16:0/16:0); Phosphate; Pyrophosphate; Tetradecanoyl-CoA ; Water

## Reactions among these elements
1. Dihydroxyacetone phosphate + NADH => Glycerol 3-phosphate + NAD; enzyme: Glycerol-3-phosphate dehydrogenase [NAD(+)], cytoplasmic (GPD1)
2. Tetradecanoyl-CoA  + Glycerol 3-phosphate => Coenzyme A + LysoPA(14:0/0:0); enzyme: Glycerol-3-phosphate acyltransferase (GPAM), glycerol-3-phosphate acyltransferase

## References
PMID 16678169, PMID 21173190, PMID 22409430, PMID 18238778, PMID 24549054, PMID 7772607, PMID 14702039, PMID 17974005